Cardiolipin Biosynthesis CL(i-13:0/a-15:0/i-12:0/a-21:0) (SMP0055698, PW056615)

Organism: Homo sapiens
Category: Disease

Steps:
1. NADH + Dihydroxyacetone phosphate + Hydrogen Ion => NAD + Glycerol 3-phosphate; catalyst: Glycerol-3-phosphate dehydrogenase [NAD(+)], cytoplasmic (GPD1)
2. Isotridecanoyl-CoA + Glycerol 3-phosphate => Coenzyme A + LPA(i-13:0/0:0); catalyst: Glycerol-3-phosphate acyltransferase 1, mitochondrial (GPAM)
3. LPA(i-13:0/0:0) + Anteisopentadecanoyl-CoA => Coenzyme A + PA(i-13:0/a-15:0); catalyst: 1-acyl-sn-glycerol-3-phosphate acyltransferase epsilon (AGPAT5)
4. Cytidine triphosphate + PA(i-13:0/a-15:0) => CDP-DG(i-13:0/a-15:0) + Pyrophosphate; catalyst: Phosphatidate cytidylyltransferase 2 (CDS2); EC 2.7.7.41
5. CDP-DG(i-13:0/a-15:0) + Glycerol 3-phosphate => PGP(i-13:0/a-15:0) + Cytidine monophosphate; catalyst: CDP-diacylglycerol--glycerol-3-phosphate 3-phosphatidyltransferase, mitochondrial (PGS1); EC 2.7.8.5
6. PGP(i-13:0/a-15:0) + Water => PG(i-13:0/a-15:0) + Phosphate; catalyst: Phosphatidylglycerophosphatase and protein-tyrosine phosphatase 1 (PTPMT1)
7. PG(i-13:0/a-15:0) + CDP-DG(i-12:0/a-21:0) => Cytidine monophosphate + CL(i-13:0/a-15:0/i-12:0/a-21:0); catalyst: Cardiolipin synthase (CRLS1)

Linked pathways:
Glycolysis via Dihydroxyacetone phosphate

Proteins:
Phosphatidate cytidylyltransferase 2 (CDS2, O95674); Cardiolipin synthase (CRLS1, Q9UJA2); CDP-diacylglycerol--glycerol-3-phosphate 3-phosphatidyltransferase, mitochondrial (PGS1, Q32NB8); Glycerol-3-phosphate acyltransferase 1, mitochondrial (GPAM, Q9HCL2); Glycerol-3-phosphate dehydrogenase [NAD(+)], cytoplasmic (GPD1, P21695); Phosphatidylglycerophosphatase and protein-tyrosine phosphatase 1 (PTPMT1, Q8WUK0); 1-acyl-sn-glycerol-3-phosphate acyltransferase epsilon (AGPAT5, Q9NUQ2)

Metabolites:
Anteisopentadecanoyl-CoA; CDP-DG(i-12:0/a-21:0); CDP-DG(i-13:0/a-15:0); CL(i-13:0/a-15:0/i-12:0/a-21:0); Coenzyme A; Cytidine monophosphate; Cytidine triphosphate; Dihydroxyacetone phosphate; Glycerol 3-phosphate; Hydrogen Ion; Isotridecanoyl-CoA; LPA(i-13:0/0:0); NAD; NADH; PA(i-13:0/a-15:0); PG(i-13:0/a-15:0); PGP(i-13:0/a-15:0); Phosphate; Pyrophosphate; Water

Description:
Cardiolipin (CL) is an important component of the inner mitochondrial membrane where it constitutes about 20% of the total lipid composition. It is essential for the optimal function of numerous enzymes that are involved in mitochondrial energy metabolism. (Wikipedia) Cardiolipin biosynthesis occurs mainly in the mitochondria, but there also exists an alternative synthesis route for CDP-diacylglycerol that takes place in the endoplasmic reticulum. This second route may supplement this pathway. All membrane-localized enzymes are coloured dark green in the image. First, dihydroxyacetone phosphate (or glycerone phosphate) from glycolysis is used by the cytosolic enzyme glycerol-3-phosphate dehydrogenase [NAD(+)] to synthesize sn-glycerol 3-phosphate. Second, the mitochondrial outer membrane enzyme glycerol-3-phosphate acyltransferase esterifies an acyl-group to the sn-1 position of sn-glycerol 3-phosphate to form 1-acyl-sn-glycerol 3-phosphate (lysophosphatidic acid or LPA). Third, the enzyme 1-acyl-sn-glycerol-3-phosphate acyltransferase converts LPA into phosphatidic acid (PA or 1,2-diacyl-sn-glycerol 3-phosphate) by esterifying an acyl-group to the sn-2 position of the glycerol backbone. PA is then transferred to the inner mitochondrial membrane to continue cardiolipin synthesis. Fourth, magnesium-dependent phosphatidate cytidylyltransferase catalyzes the conversion of PA into CDP-diacylglycerol. Fifth, CDP-diacylglycerol--glycerol-3-phosphate 3-phosphatidyltransferase synthesizes phosphatidylglycerophosphate (PGP). Sixth, phosphatidylglycerophosphatase and protein-tyrosine phosphatase dephosphorylates PGP to form phosphatidylglycerol (PG). Last, cardiolipin synthase catalyzes the synthesis of cardiolipin by transferring a phosphatidyl group from a second CDP-diacylglycerol to PG. It requires a divalent metal cation cofactor. Newly synthesized cardiolipins undergo remodeling, a process carried out by the enzyme tafazzin. A mutated tafazzin gene disrupts this post-synthetic remodeling and causes Barth syndrome (BTHS), an X-linked human disease (PMID: 16973164). BTHS patients seem to lack acyl specificity and consequently, many potential cardiolipin species can exist (PMID: 16226238).

References:
PMID 16678169, PMID 21173190, PMID 22409430, PMID 18238778, PMID 16460752, PMID 24549054, PMID 7772607, PMID 14702039, PMID 17974005